faecalibacterium_taiwanense (brovolia/bacmodel): glutathione-glutaredoxin redox reactions
Organism: Faecalibacterium taiwanense
3 reactions.

1. Glutathione:protein-disulfide oxidoreductase (rxn06256_c0), EC 1.8.4.2
   2 GSH + Insulin ⇌ Oxidized glutathione + Insulin dithiol  (cytosol)

2. Glutathione:protein-disulfide oxidoreductase (rxn06527_c0), EC 1.8.4.2
   Oxidized glutathione + Protein dithiol ⇌ 2 GSH + Protein disulfide  (cytosol)

3. glutaredoxin reductase (rxn08670_c0), EC 1.8.4.2
   2 GSH + glutaredoxin (oxidized) ⇌ Oxidized glutathione + glutaredoxin (reduced)  (cytosol)